Carbohydrates and related molecules in an organism or community that the file does not name
Subsystem of P2_D12 (Mvgnu/glyclact), a genome-scale metabolic model of an organism or community that the file does not name. It holds 8 reactions and 5 genes.
The model file names no subsystems; reactions are grouped by the subsystem or pathway that their identifiers have in BiGG, VMH, KEGG or MetaCyc, so a group may be only a fragment of its pathway.

1. Aldehyde dehydrogenase  pentanal  NAD, EC 1.2.1.19, 1.2.1.24, 1.2.1.3
   H2O + NAD+ + Pentanal => 2 H+ + NADH + Pentanoate  (cytosol)
   MetaNetX MNXR95757

2. Beta glucosidase  cellobiose, EC 3.2.1.21, 3.2.1.74
   Cellobiose + H2O => 2 D-Glucose  (extracellular space)
   Genes: JOLBCOOK_02281 or JOLBCOOK_03460
   KEGG R00306, R06104; MetaNetX MNXR96241

3. Beta glucosidase  methyl alpha D glucoside, EC 3.2.1.21
   H2O + Alpha Methyl D glucoside => D-Glucose + Methanol  (extracellular space)
   Genes: JOLBCOOK_03460
   MetaNetX MNXR142673

4. Beta glucosidase, EC 3.2.1.21
   H2O + Beta Methylglucoside => D-Glucose + Methanol  (extracellular space)
   Genes: JOLBCOOK_03460
   MetaNetX MNXR96248

5. FORAMD, EC 3.5.1.49
   Formamide + H2O => Formate + Ammonium  (cytosol)
   Genes: JOLBCOOK_04078
   Rhea 21948, 21949; KEGG R00524; MetaNetX MNXR99615

6. Methyl cis aconitase
   2-Methylcitrate <=> Methylisocitrate  (cytosol)
   MetaNetX MNXR95385

7. Salicin 6 phosphate glucohydrolase, EC 3.2.1.86
   H2O + Salicin 6-phosphate => 2 Hydroxymethyl phenol + D-Glucose 6-phosphate  (cytosol)
   Genes: JOLBCOOK_02299 or JOLBCOOK_04022
   MetaNetX MNXR95104

8. D sorbitol dehydrogenase, EC 1.1.99.21
   FAD + D-Sorbitol + 2 H+ <=> FADH2 + L Sorbose C6H12O6  (cytosol)
   KEGG R02925; MetaNetX MNXR104476